Ubiquinone and other terpenoid-quinone biosynthesis in Lachnoclostridium nov ERR1204033
Subsystem of AGORA2 Lachnoclostridium nov ERR1204033, a genome-scale metabolic model of Lachnoclostridium nov ERR1204033, version 2.01. It holds 14 reactions and 3 genes.
Reactions are grouped by the subsystem they have in other AGORA2 strains.

- chorismate => 4-hydroxybenzoate + Pyruvate in the cytoplasm. Chorismate pyruvate lyase (EC 4.1.3.40), no gene assigned.
- 4-hydroxybenzoate + all-trans-Octaprenyl diphosphate => 3-Octaprenyl-4-hydroxybenzoate + Diphosphate in the cytoplasm. Hydroxybenzoate octaprenyltransferase (EC 2.5.1.39), no gene assigned.
- 3-Octaprenyl-4-hydroxybenzoate + proton => 2-Octaprenylphenol + Carbon dioxide in the cytoplasm. Octaprenyl-hydroxybenzoate decarboxylase (EC 4.1.1.-), encoded by ERR1204033.contigs.RAST.CDS.3699 or ERR1204033.contigs.RAST.CDS.3698.
- 2-Octaprenylphenol + 2 ATP + 3 Water + Nicotinamide adenine dinucleotide => 2-Octaprenyl-6-hydroxyphenol + 2 ADP + 3 proton + Nicotinamide adenine dinucleotide - reduced + 2 hydrogenphosphate in the cytoplasm. 2-Octaprenylphenol hydroxylase (anaerobic), no gene assigned.
- 2-Octaprenyl-6-hydroxyphenol + S-Adenosyl-L-methionine => 2-Octaprenyl-6-methoxyphenol + S-Adenosyl-L-homocysteine + proton in the cytoplasm. 2-octaprenyl-6-hydroxyphenol methylase (EC 2.1.1.222, 2.1.1.64), no gene assigned.
- 2-Octaprenyl-6-methoxyphenol + 2 ATP + 3 Water + Nicotinamide adenine dinucleotide => 2-Octaprenyl-6-methoxy-1,4-benzoquinol + 2 ADP + 3 proton + Nicotinamide adenine dinucleotide - reduced + 2 hydrogenphosphate in the cytoplasm. 2-octaprenyl-6-methoxyphenol hydroxylase (anaerobic) (EC 1.14.13.-), no gene assigned.
- 2-Octaprenyl-6-methoxy-1,4-benzoquinol + S-Adenosyl-L-methionine => 2-Octaprenyl-3-methyl-6-methoxy- 1,4-benzoquinol + S-Adenosyl-L-homocysteine + proton in the cytoplasm. 2-Octaprenyl-6-methoxy-benzoquinol methylase (EC 2.1.1.201), no gene assigned.
- 2-Octaprenyl-3-methyl-6-methoxy- 1,4-benzoquinol + 2 ATP + 3 Water + Nicotinamide adenine dinucleotide => 2-Octaprenyl-3-methyl-5-hydroxy-6-methoxy-1,4-benzoquinol + 2 ADP + 3 proton + Nicotinamide adenine dinucleotide - reduced + 2 hydrogenphosphate in the cytoplasm. 2-Octaprenyl-3-methyl-6-methoxy-1,4-benzoquinol hydroxylase (anaerobic) (EC 1.14.13.-), no gene assigned.
- 2-Octaprenyl-3-methyl-5-hydroxy-6-methoxy-1,4-benzoquinol + S-Adenosyl-L-methionine => S-Adenosyl-L-homocysteine + proton + Ubiquinol-8 in the cytoplasm. 3-Dimethylubiquinonol 3-methyltransferase (EC 2.1.1.64), no gene assigned.
- S-Adenosyl-L-homocysteine + proton + Menaquinone 7 => 2-Demethylmenaquinone 7 + S-Adenosyl-L-methionine in the cytoplasm. S-adenosylmethione:2-demthylmenaquinone methyltransferase (menaquinone 7), reversed (EC 2.1.1.163), no gene assigned.
- 2-Demethylmenaquinone 7 + Carbon dioxide + Nicotinamide adenine dinucleotide - reduced + Diphosphate => 1,4-Dihydroxy-2-naphthoate + all-trans-Heptaprenyl diphosphate + Nicotinamide adenine dinucleotide in the cytoplasm. 1,4-dihydroxy-2-naphthoate polyprenyltransferase (EC 2.5.1.74), no gene assigned.
- 1,4-Dihydroxy-2-naphthoate + proton + all-trans-Octaprenyl diphosphate => 2-Demethylmenaquinol 8 + Carbon dioxide + Diphosphate in the cytoplasm. 1,4-dihydroxy-2-naphthoate octaprenyltransferase (EC 2.5.1.74), no gene assigned.
- 2-Demethylmenaquinone 8 + S-Adenosyl-L-methionine => S-Adenosyl-L-homocysteine + proton + Menaquinone 8 in the cytoplasm. S-adenosylmethione:2-demthylmenaquinone methyltransferase (menaquinone 8), encoded by ERR1204033.contigs.RAST.CDS.3525.
- S-Adenosyl-L-methionine + Demethylphylloquinone <=> S-Adenosyl-L-homocysteine + proton + phylloquinone in the cytoplasm. 2-heptaprenyl-1,4-naphthoquinone methyltransferase (EC 2.1.1.163) (EC 2.1.1.-), encoded by ERR1204033.contigs.RAST.CDS.3525.